One subsystem of 1395125.3 (emmamglass/ProbioticsAndWomensHealth), a genome-scale metabolic model of Segatella salivae F0493: 14 reactions and 9 genes.
The model file names no subsystems; reactions are grouped by the subsystem or pathway that their identifiers have in BiGG, VMH, KEGG or MetaCyc, so a group may be only a fragment of its pathway.
The model names genes by KEGG entries, such as poc:NCTC13071_02028. These are probably homologs, not this organism's own genes.

1. 5-Formyltetrahydrofolate Cyclo-Ligase, EC 6.3.3.2
   5-Formyltetrahydrofolate + ATP => ADP + Phosphate + 5-10-Methenyltetrahydrofolate  (cytosol)
   Genes: poc:NCTC13071_02028 or lpil:LIP_0154

2. N2-Formyl-N1-(5-phospho-D-ribosyl)glycinamide formyltransferase, EC 2.1.2.2
   Tetrahydrofolate + N-Formyl-GAR + 2 H+ <=> 5-10-Methenyltetrahydrofolate + GAR + H2O  (cytosol)
   Genes: poc:NCTC13071_02193

3. Methenyltetrahydrofolate Cyclohydrolase, EC 3.5.4.9
   H+ + 10-Formyltetrahydrofolate <=> H2O + 5-10-Methenyltetrahydrofolate  (cytosol)
   Genes: poc:NCTC13071_01275

4. Methylenetetrahydrofolate Dehydrogenase (Nadp+), EC 1.5.1.5
   NADPH + 5-10-Methenyltetrahydrofolate <=> NADP + 5-10-Methylenetetrahydrofolate  (cytosol)
   Genes: poc:NCTC13071_01275

5. 5-Methyltetrahydrofolate:Nad+ Oxidoreductase, EC 1.5.1.20
   NADH + H+ + 5-10-Methylenetetrahydrofolate <=> 5-Methyltetrahydrofolate + NAD  (cytosol)
   Genes: pru:PRU_1700

6. 5,10-methylenetetrahydrofolate reductase (FADH)-(NADP), EC 1.5.1.20
   NADPH + H+ + 5-10-Methylenetetrahydrofolate <=> NADP + 5-Methyltetrahydrofolate  (cytosol)
   Genes: pru:PRU_1700

7. 10-Formyltetrahydrofolate:L-methionyl-tRNA N-formyltransferase, EC 2.1.2.9
   L-Methionyl-tRNA + 10-Formyltetrahydrofolate <=> N-Formylmethionyl-tRNA + H+ + Tetrahydrofolate  (cytosol)
   Genes: poc:NCTC13071_01923 or tmr:Tmar_0918

8. Formate--Tetrahydrofolate Ligase, EC 6.3.4.3
   ATP + Formate + Tetrahydrofolate <=> ADP + Phosphate + 10-Formyltetrahydrofolate  (cytosol)
   Genes: poc:NCTC13071_00149

9. 5,6,7,8-Tetrahydrofolate:Nadp+ Oxidoreductase, EC 1.5.1.3
   Folate + 2 NADPH + 2 H+ <=> 2 NADP + Tetrahydrofolate  (cytosol)
   Genes: poc:NCTC13071_02210

10. 5,6,7,8-tetrahydrofolate:NADP+ oxidoreductase, EC 1.5.1.3
   NADP + Tetrahydrofolate <=> NADPH + H+ + Dihydrofolate  (cytosol)
   Genes: poc:NCTC13071_02210

11. Dihydrofolate:NAD+ oxidoreductase, EC 1.5.1.3
   NAD + Dihydrofolate <=> NADH + H+ + Folate  (cytosol)
   Genes: poc:NCTC13071_02210

12. 5,6,7,8-Tetrahydrofolate:NAD+ oxidoreductase, EC 1.5.1.3
   2 NAD + Tetrahydrofolate <=> 2 NADH + 2 H+ + Folate  (cytosol)
   Genes: poc:NCTC13071_02210

13. Dihydrofolate:NADP+ oxidoreductase, EC 1.5.1.3
   NADP + Dihydrofolate <=> NADPH + H+ + Folate  (cytosol)
   Genes: poc:NCTC13071_02210

14. 5,6,7,8-Tetrahydrofolate:NAD+ oxidoreductase, EC 1.5.1.3
   NADH + H+ + Dihydrofolate <=> NAD + Tetrahydrofolate  (cytosol)
   Genes: poc:NCTC13071_02210

Genes: poc:NCTC13071_02193, poc:NCTC13071_01923, tmr:Tmar_0918, pru:PRU_1700, poc:NCTC13071_00149, poc:NCTC13071_02028, lpil:LIP_0154, poc:NCTC13071_02210, poc:NCTC13071_01275

Subsystem: One carbon pool by folate